Reactions with no subsystem in Saccharomyces cerevisiae S288C (part 60 of 103)
Subsystem of RBA model of TFA model of The Consensus Genome-Scale Metabolic Model of Yeast (SchubertP/DeleteriousGenes), a genome-scale metabolic model of Saccharomyces cerevisiae S288C. It holds 8844 reactions and 1384 genes.

- macromolecule YJL045W (P47052) [mitochondrion] + macromolecule YKL141W (P33421) [mitochondrion] + macromolecule YLL041C (P21801) [mitochondrion] + macromolecule YLR164W (Q06236) [mitochondrion] + 1.55353 fwd efficiency SUCD2_u6m_iso3_enzyme [cytoplasm] + 1.55353 rev efficiency SUCD2_u6m_iso3_enzyme [cytoplasm] → 1.266 compartment density for m [mitochondrion] + 1.266 compartment density for cell [cell]. SUCD2_u6m_iso3_enzyme concentration (µmol), encoded by SDH9 [YJL045W] and SDH3 [YKL141W] and SDH2 [YLL041C] and SHH4 [YLR164W].
- 0.019 Ala-tRNA(Ala) [cytoplasm] + 0.818 GTP [cytoplasm] + 1.636 H2O [cytoplasm] + 0.005 Cys-tRNA(Cys) [cytoplasm] + 0.027 Asp-tRNA(Asp) [cytoplasm] + 0.024 Glu-tRNA(Glu) [cytoplasm] + 0.022 Phe-tRNA(Phe) [cytoplasm] + 0.024 Gly-tRNA(Gly) [cytoplasm] + 0.007 His-tRNA(His) [cytoplasm] + 0.029 Ile-tRNA(Ile) [cytoplasm] + 0.036 Lys-tRNA(Lys) [cytoplasm] + 0.037 Leu-tRNA(Leu) [cytoplasm] + 0.012 Met-tRNA(Met) [cytoplasm] + 0.033 Asn-tRNA(Asn) [cytoplasm] + 0.011 Pro-tRNA(Pro) [cytoplasm] + 0.013 Gln-tRNA(Gln) [cytoplasm] + 0.015 Arg-tRNA(Arg) [cytoplasm] + 0.034 Ser-tRNA(Ser) [cytoplasm] + 0.018 Thr-tRNA(Thr) [cytoplasm] + 0.017 Val-tRNA(Val) [cytoplasm] + 0.006 Trp-tRNA(Trp) [cytoplasm] + 0.02 Tyr-tRNA(Tyr) [cytoplasm] + 0.818 ATP [cytoplasm] + 0.409 ATP [mitochondrion] + 0.409 H2O [mitochondrion] → 0.019 tRNA(Ala) [cytoplasm] + 0.818 GDP [cytoplasm] + 1.636 phosphate [cytoplasm] + 2.045 H+ [cytoplasm] + 0.005 tRNA(Cys) [cytoplasm] + 0.027 tRNA(Asp) [cytoplasm] + 0.024 tRNA(Glu) [cytoplasm] + 0.022 tRNA(Phe) [cytoplasm] + 0.024 tRNA(Gly) [cytoplasm] + 0.007 tRNA(His) [cytoplasm] + 0.029 tRNA(Ile) [cytoplasm] + 0.036 tRNA(Lys) [cytoplasm] + 0.037 tRNA(Leu) [cytoplasm] + 0.012 tRNA(Met) [cytoplasm] + 0.033 tRNA(Asn) [cytoplasm] + 0.011 tRNA(Pro) [cytoplasm] + 0.013 tRNA(Gln) [cytoplasm] + 0.015 tRNA(Arg) [cytoplasm] + 0.034 tRNA(Ser) [cytoplasm] + 0.018 tRNA(Thr) [cytoplasm] + 0.017 tRNA(Val) [cytoplasm] + 0.006 tRNA(Trp) [cytoplasm] + 0.02 tRNA(Tyr) [cytoplasm] + 0.409 capacity pm_translation [cytoplasm] + 0.818 ADP [cytoplasm] + 0.02045 capacity pm_folding [cytoplasm] + 0.02045 capacity pm_tom_translocation [cytoplasm] + 0.409 ADP [mitochondrion] + 0.409 phosphate [mitochondrion] + 0.409 H+ [mitochondrion] + 0.02045 capacity pm_tim23_translocation [cytoplasm] + macromolecule YJL046W (P47051) [mitochondrion]. production reaction for YJL046W (µmol), no gene assigned.
- macromolecule YJL046W (P47051) [mitochondrion] + 2.8799 fwd efficiency PDHOCTm_enzyme [cytoplasm] → 0.409 compartment density for m [mitochondrion] + 0.409 compartment density for cell [cell]. PDHOCTm_enzyme concentration (µmol), encoded by AIM22 [YJL046W].
- macromolecule YJL046W (P47051) [mitochondrion] + 30.168 fwd efficiency AKGDOCTm_enzyme [cytoplasm] → 0.409 compartment density for m [mitochondrion] + 0.409 compartment density for cell [cell]. AKGDOCTm_enzyme concentration (µmol), encoded by AIM22 [YJL046W].
- 0.035 Ala-tRNA(Ala) + 0.664 GTP + 0.996 H2O + 0.002 Cys-tRNA(Cys) + 0.025 Asp-tRNA(Asp) + 0.012 Glu-tRNA(Glu) + 0.009 Phe-tRNA(Phe) + 0.026 Gly-tRNA(Gly) + 0.008 His-tRNA(His) + 0.023 Ile-tRNA(Ile) + 0.028 Lys-tRNA(Lys) + 0.02 Leu-tRNA(Leu) + 0.007 Met-tRNA(Met) + 0.01 Asn-tRNA(Asn) + 0.013 Pro-tRNA(Pro) + 0.007 Gln-tRNA(Gln) + 0.011 Arg-tRNA(Arg) + 0.023 Ser-tRNA(Ser) + 0.023 Thr-tRNA(Thr) + 0.035 Val-tRNA(Val) + 0.003 Trp-tRNA(Trp) + 0.012 Tyr-tRNA(Tyr) + 0.332 ATP → 0.035 tRNA(Ala) + 0.664 GDP + 0.996 phosphate + 1.328 H+ + 0.002 tRNA(Cys) + 0.025 tRNA(Asp) + 0.012 tRNA(Glu) + 0.009 tRNA(Phe) + 0.026 tRNA(Gly) + 0.008 tRNA(His) + 0.023 tRNA(Ile) + 0.028 tRNA(Lys) + 0.02 tRNA(Leu) + 0.007 tRNA(Met) + 0.01 tRNA(Asn) + 0.013 tRNA(Pro) + 0.007 tRNA(Gln) + 0.011 tRNA(Arg) + 0.023 tRNA(Ser) + 0.023 tRNA(Thr) + 0.035 tRNA(Val) + 0.003 tRNA(Trp) + 0.012 tRNA(Tyr) + 0.332 capacity pm_translation + 0.332 ADP + 0.0166 capacity pm_folding + macromolecule YJL052W (P00360) in the cytoplasm. production reaction for YJL052W (µmol), no gene assigned.
- macromolecule YJL052W (P00360) [cytoplasm] + 1105.84 fwd efficiency GAPD_iso2_enzyme [cytoplasm] + 122.871 rev efficiency GAPD_iso2_enzyme [cytoplasm] → 0.332 compartment density for c [cytoplasm] + 0.332 compartment density for cell [cell]. GAPD_iso2_enzyme concentration (µmol), encoded by TDH1 [YJL052W].
- 0.024 Ala-tRNA(Ala) + 0.956 GTP + 1.434 H2O + 0.004 Cys-tRNA(Cys) + 0.029 Asp-tRNA(Asp) + 0.043 Glu-tRNA(Glu) + 0.015 Phe-tRNA(Phe) + 0.024 Gly-tRNA(Gly) + 0.005 His-tRNA(His) + 0.042 Ile-tRNA(Ile) + 0.042 Lys-tRNA(Lys) + 0.035 Leu-tRNA(Leu) + 0.006 Met-tRNA(Met) + 0.02 Asn-tRNA(Asn) + 0.038 Pro-tRNA(Pro) + 0.019 Gln-tRNA(Gln) + 0.023 Arg-tRNA(Arg) + 0.034 Ser-tRNA(Ser) + 0.023 Thr-tRNA(Thr) + 0.03 Val-tRNA(Val) + 0.007 Trp-tRNA(Trp) + 0.015 Tyr-tRNA(Tyr) + 0.478 ATP → 0.024 tRNA(Ala) + 0.956 GDP + 1.434 phosphate + 1.912 H+ + 0.004 tRNA(Cys) + 0.029 tRNA(Asp) + 0.043 tRNA(Glu) + 0.015 tRNA(Phe) + 0.024 tRNA(Gly) + 0.005 tRNA(His) + 0.042 tRNA(Ile) + 0.042 tRNA(Lys) + 0.035 tRNA(Leu) + 0.006 tRNA(Met) + 0.02 tRNA(Asn) + 0.038 tRNA(Pro) + 0.019 tRNA(Gln) + 0.023 tRNA(Arg) + 0.034 tRNA(Ser) + 0.023 tRNA(Thr) + 0.03 tRNA(Val) + 0.007 tRNA(Trp) + 0.015 tRNA(Tyr) + 0.478 capacity pm_translation + 0.478 ADP + 0.0239 capacity pm_folding + macromolecule YJL054W (P47045) in the cytoplasm. production reaction for YJL054W (µmol), no gene assigned.
- 0.034 Ala-tRNA(Ala) + 0.888 GTP + 1.332 H2O + 0.006 Cys-tRNA(Cys) + 0.016 Asp-tRNA(Asp) + 0.035 Glu-tRNA(Glu) + 0.025 Phe-tRNA(Phe) + 0.023 Gly-tRNA(Gly) + 0.006 His-tRNA(His) + 0.035 Ile-tRNA(Ile) + 0.032 Lys-tRNA(Lys) + 0.04 Leu-tRNA(Leu) + 0.005 Met-tRNA(Met) + 0.029 Asn-tRNA(Asn) + 0.024 Pro-tRNA(Pro) + 0.013 Gln-tRNA(Gln) + 0.016 Arg-tRNA(Arg) + 0.026 Ser-tRNA(Ser) + 0.029 Thr-tRNA(Thr) + 0.026 Val-tRNA(Val) + 0.005 Trp-tRNA(Trp) + 0.019 Tyr-tRNA(Tyr) + 0.001 pyridoxal 5'-phosphate + 0.444 ATP → 0.034 tRNA(Ala) + 0.888 GDP + 1.332 phosphate + 1.776 H+ + 0.006 tRNA(Cys) + 0.016 tRNA(Asp) + 0.035 tRNA(Glu) + 0.025 tRNA(Phe) + 0.023 tRNA(Gly) + 0.006 tRNA(His) + 0.035 tRNA(Ile) + 0.032 tRNA(Lys) + 0.04 tRNA(Leu) + 0.005 tRNA(Met) + 0.029 tRNA(Asn) + 0.024 tRNA(Pro) + 0.013 tRNA(Gln) + 0.016 tRNA(Arg) + 0.026 tRNA(Ser) + 0.029 tRNA(Thr) + 0.026 tRNA(Val) + 0.005 tRNA(Trp) + 0.019 tRNA(Tyr) + 0.444 capacity pm_translation + 0.444 ADP + 0.0222 capacity pm_folding + macromolecule YJL060W (P47039) in the cytoplasm. production reaction for YJL060W (µmol), no gene assigned.
- macromolecule YJL060W (P47039) [cytoplasm] + 19.188 fwd efficiency r_4761_enzyme [cytoplasm] → 0.444 compartment density for c [cytoplasm] + 0.444 compartment density for cell [cell]. r_4761_enzyme concentration (µmol), encoded by BNA3 [YJL060W].
- macromolecule YJL060W (P47039) [cytoplasm] + 62.388 fwd efficiency r_4767_enzyme [cytoplasm] → 0.444 compartment density for c [cytoplasm] + 0.444 compartment density for cell [cell]. r_4767_enzyme concentration (µmol), encoded by BNA3 [YJL060W].
- macromolecule YJL060W (P47039) [cytoplasm] + 64.062 fwd efficiency r_2112_enzyme [cytoplasm] + 64.062 rev efficiency r_2112_enzyme [cytoplasm] → 0.444 compartment density for c [cytoplasm] + 0.444 compartment density for cell [cell]. r_2112_enzyme concentration (µmol), encoded by BNA3 [YJL060W].
- macromolecule YJL060W (P47039) [cytoplasm] + 43.5032 fwd efficiency AATA_iso3_enzyme [cytoplasm] + 43.5032 rev efficiency AATA_iso3_enzyme [cytoplasm] → 0.444 compartment density for c [cytoplasm] + 0.444 compartment density for cell [cell]. AATA_iso3_enzyme concentration (µmol), encoded by BNA3 [YJL060W].
- 0.048 Ala-tRNA(Ala) [cytoplasm] + 1.66 GTP [cytoplasm] + 2.49 H2O [cytoplasm] + 0.011 Cys-tRNA(Cys) [cytoplasm] + 0.043 Asp-tRNA(Asp) [cytoplasm] + 0.023 Glu-tRNA(Glu) [cytoplasm] + 0.067 Phe-tRNA(Phe) [cytoplasm] + 0.036 Gly-tRNA(Gly) [cytoplasm] + 0.022 His-tRNA(His) [cytoplasm] + 0.07 Ile-tRNA(Ile) [cytoplasm] + 0.031 Lys-tRNA(Lys) [cytoplasm] + 0.105 Leu-tRNA(Leu) [cytoplasm] + 0.022 Met-tRNA(Met) [cytoplasm] + 0.046 Asn-tRNA(Asn) [cytoplasm] + 0.033 Pro-tRNA(Pro) [cytoplasm] + 0.042 Gln-tRNA(Gln) [cytoplasm] + 0.018 Arg-tRNA(Arg) [cytoplasm] + 0.064 Ser-tRNA(Ser) [cytoplasm] + 0.047 Thr-tRNA(Thr) [cytoplasm] + 0.053 Val-tRNA(Val) [cytoplasm] + 0.024 Trp-tRNA(Trp) [cytoplasm] + 0.025 Tyr-tRNA(Tyr) [cytoplasm] + 0.83 ATP [cytoplasm] → 0.048 tRNA(Ala) [cytoplasm] + 1.66 GDP [cytoplasm] + 2.49 phosphate [cytoplasm] + 3.32 H+ [cytoplasm] + 0.011 tRNA(Cys) [cytoplasm] + 0.043 tRNA(Asp) [cytoplasm] + 0.023 tRNA(Glu) [cytoplasm] + 0.067 tRNA(Phe) [cytoplasm] + 0.036 tRNA(Gly) [cytoplasm] + 0.022 tRNA(His) [cytoplasm] + 0.07 tRNA(Ile) [cytoplasm] + 0.031 tRNA(Lys) [cytoplasm] + 0.105 tRNA(Leu) [cytoplasm] + 0.022 tRNA(Met) [cytoplasm] + 0.046 tRNA(Asn) [cytoplasm] + 0.033 tRNA(Pro) [cytoplasm] + 0.042 tRNA(Gln) [cytoplasm] + 0.018 tRNA(Arg) [cytoplasm] + 0.064 tRNA(Ser) [cytoplasm] + 0.047 tRNA(Thr) [cytoplasm] + 0.053 tRNA(Val) [cytoplasm] + 0.024 tRNA(Trp) [cytoplasm] + 0.025 tRNA(Tyr) [cytoplasm] + 0.83 capacity pm_translation [cytoplasm] + 0.83 ADP [cytoplasm] + 0.0415 capacity pm_folding [cytoplasm] + macromolecule YJL062W (P40367) [endoplasmic reticulum]. production reaction for YJL062W (µmol), no gene assigned.
- 0.02 Ala-tRNA(Ala) [cytoplasm] + 0.476 GTP [cytoplasm] + 0.952 H2O [cytoplasm] + 0.002 Cys-tRNA(Cys) [cytoplasm] + 0.008 Asp-tRNA(Asp) [cytoplasm] + 0.016 Glu-tRNA(Glu) [cytoplasm] + 0.004 Phe-tRNA(Phe) [cytoplasm] + 0.006 Gly-tRNA(Gly) [cytoplasm] + 0.007 His-tRNA(His) [cytoplasm] + 0.01 Ile-tRNA(Ile) [cytoplasm] + 0.021 Lys-tRNA(Lys) [cytoplasm] + 0.031 Leu-tRNA(Leu) [cytoplasm] + 0.007 Met-tRNA(Met) [cytoplasm] + 0.011 Asn-tRNA(Asn) [cytoplasm] + 0.012 Pro-tRNA(Pro) [cytoplasm] + 0.012 Gln-tRNA(Gln) [cytoplasm] + 0.016 Arg-tRNA(Arg) [cytoplasm] + 0.021 Ser-tRNA(Ser) [cytoplasm] + 0.011 Thr-tRNA(Thr) [cytoplasm] + 0.016 Val-tRNA(Val) [cytoplasm] + 0.002 Trp-tRNA(Trp) [cytoplasm] + 0.005 Tyr-tRNA(Tyr) [cytoplasm] + 0.476 ATP [cytoplasm] + 0.238 ATP [mitochondrion] + 0.238 H2O [mitochondrion] → 0.02 tRNA(Ala) [cytoplasm] + 0.476 GDP [cytoplasm] + 0.952 phosphate [cytoplasm] + 1.19 H+ [cytoplasm] + 0.002 tRNA(Cys) [cytoplasm] + 0.008 tRNA(Asp) [cytoplasm] + 0.016 tRNA(Glu) [cytoplasm] + 0.004 tRNA(Phe) [cytoplasm] + 0.006 tRNA(Gly) [cytoplasm] + 0.007 tRNA(His) [cytoplasm] + 0.01 tRNA(Ile) [cytoplasm] + 0.021 tRNA(Lys) [cytoplasm] + 0.031 tRNA(Leu) [cytoplasm] + 0.007 tRNA(Met) [cytoplasm] + 0.011 tRNA(Asn) [cytoplasm] + 0.012 tRNA(Pro) [cytoplasm] + 0.012 tRNA(Gln) [cytoplasm] + 0.016 tRNA(Arg) [cytoplasm] + 0.021 tRNA(Ser) [cytoplasm] + 0.011 tRNA(Thr) [cytoplasm] + 0.016 tRNA(Val) [cytoplasm] + 0.002 tRNA(Trp) [cytoplasm] + 0.005 tRNA(Tyr) [cytoplasm] + 0.238 capacity pm_translation [cytoplasm] + 0.476 ADP [cytoplasm] + 0.0119 capacity pm_folding [cytoplasm] + 0.0119 capacity pm_tom_translocation [cytoplasm] + 0.238 ADP [mitochondrion] + 0.238 phosphate [mitochondrion] + 0.238 H+ [mitochondrion] + 0.0119 capacity pm_tim23_translocation [cytoplasm] + macromolecule YJL063C (P22353) [mitochondrion]. production reaction for YJL063C (µmol), no gene assigned.
- 0.02 Ala-tRNA(Ala) + 0.598 GTP + 0.897 H2O + 0.005 Cys-tRNA(Cys) + 0.019 Asp-tRNA(Asp) + 0.016 Glu-tRNA(Glu) + 0.018 Phe-tRNA(Phe) + 0.024 Gly-tRNA(Gly) + 0.013 His-tRNA(His) + 0.014 Ile-tRNA(Ile) + 0.022 Lys-tRNA(Lys) + 0.022 Leu-tRNA(Leu) + 0.004 Met-tRNA(Met) + 0.015 Asn-tRNA(Asn) + 0.016 Pro-tRNA(Pro) + 0.011 Gln-tRNA(Gln) + 0.008 Arg-tRNA(Arg) + 0.019 Ser-tRNA(Ser) + 0.011 Thr-tRNA(Thr) + 0.018 Val-tRNA(Val) + 0.005 Trp-tRNA(Trp) + 0.019 Tyr-tRNA(Tyr) + 0.299 ATP → 0.02 tRNA(Ala) + 0.598 GDP + 0.897 phosphate + 1.196 H+ + 0.005 tRNA(Cys) + 0.019 tRNA(Asp) + 0.016 tRNA(Glu) + 0.018 tRNA(Phe) + 0.024 tRNA(Gly) + 0.013 tRNA(His) + 0.014 tRNA(Ile) + 0.022 tRNA(Lys) + 0.022 tRNA(Leu) + 0.004 tRNA(Met) + 0.015 tRNA(Asn) + 0.016 tRNA(Pro) + 0.011 tRNA(Gln) + 0.008 tRNA(Arg) + 0.019 tRNA(Ser) + 0.011 tRNA(Thr) + 0.018 tRNA(Val) + 0.005 tRNA(Trp) + 0.019 tRNA(Tyr) + 0.299 capacity pm_translation + 0.299 ADP + 0.01495 capacity pm_folding + macromolecule YJL068C (P40363) in the cytoplasm. production reaction for YJL068C (µmol), no gene assigned.
- macromolecule YJL068C (P40363) [cytoplasm] + 31.806 fwd efficiency SFGTHi_enzyme [cytoplasm] → 0.299 compartment density for c [cytoplasm] + 0.299 compartment density for cell [cell]. SFGTHi_enzyme concentration (µmol), encoded by YJL068C.
- 0.029 Ala-tRNA(Ala) [cytoplasm] + 1.148 GTP [cytoplasm] + 2.296 H2O [cytoplasm] + 0.005 Cys-tRNA(Cys) [cytoplasm] + 0.036 Asp-tRNA(Asp) [cytoplasm] + 0.031 Glu-tRNA(Glu) [cytoplasm] + 0.029 Phe-tRNA(Phe) [cytoplasm] + 0.022 Gly-tRNA(Gly) [cytoplasm] + 0.02 His-tRNA(His) [cytoplasm] + 0.041 Ile-tRNA(Ile) [cytoplasm] + 0.05 Lys-tRNA(Lys) [cytoplasm] + 0.062 Leu-tRNA(Leu) [cytoplasm] + 0.01 Met-tRNA(Met) [cytoplasm] + 0.036 Asn-tRNA(Asn) [cytoplasm] + 0.026 Pro-tRNA(Pro) [cytoplasm] + 0.016 Gln-tRNA(Gln) [cytoplasm] + 0.026 Arg-tRNA(Arg) [cytoplasm] + 0.055 Ser-tRNA(Ser) [cytoplasm] + 0.024 Thr-tRNA(Thr) [cytoplasm] + 0.031 Val-tRNA(Val) [cytoplasm] + 0.005 Trp-tRNA(Trp) [cytoplasm] + 0.02 Tyr-tRNA(Tyr) [cytoplasm] + 1.148 ATP [cytoplasm] + 0.574 ATP [mitochondrion] + 0.574 H2O [mitochondrion] → 0.029 tRNA(Ala) [cytoplasm] + 1.148 GDP [cytoplasm] + 2.296 phosphate [cytoplasm] + 2.87 H+ [cytoplasm] + 0.005 tRNA(Cys) [cytoplasm] + 0.036 tRNA(Asp) [cytoplasm] + 0.031 tRNA(Glu) [cytoplasm] + 0.029 tRNA(Phe) [cytoplasm] + 0.022 tRNA(Gly) [cytoplasm] + 0.02 tRNA(His) [cytoplasm] + 0.041 tRNA(Ile) [cytoplasm] + 0.05 tRNA(Lys) [cytoplasm] + 0.062 tRNA(Leu) [cytoplasm] + 0.01 tRNA(Met) [cytoplasm] + 0.036 tRNA(Asn) [cytoplasm] + 0.026 tRNA(Pro) [cytoplasm] + 0.016 tRNA(Gln) [cytoplasm] + 0.026 tRNA(Arg) [cytoplasm] + 0.055 tRNA(Ser) [cytoplasm] + 0.024 tRNA(Thr) [cytoplasm] + 0.031 tRNA(Val) [cytoplasm] + 0.005 tRNA(Trp) [cytoplasm] + 0.02 tRNA(Tyr) [cytoplasm] + 0.574 capacity pm_translation [cytoplasm] + 1.148 ADP [cytoplasm] + 0.0287 capacity pm_folding [cytoplasm] + 0.0287 capacity pm_tom_translocation [cytoplasm] + 0.574 ADP [mitochondrion] + 0.574 phosphate [mitochondrion] + 0.574 H+ [mitochondrion] + 0.0287 capacity pm_tim23_translocation [cytoplasm] + macromolecule YJL071W (P40360) [mitochondrion]. production reaction for YJL071W (µmol), no gene assigned.
- macromolecule YJL071W (P40360) [mitochondrion] + 24.516 fwd efficiency ACGSm_iso1_enzyme [cytoplasm] + 24.516 rev efficiency ACGSm_iso1_enzyme [cytoplasm] → 0.574 compartment density for m [mitochondrion] + 0.574 compartment density for cell [cell]. ACGSm_iso1_enzyme concentration (µmol), encoded by ARG2 [YJL071W].
- 0.025 Ala-tRNA(Ala) + 0.676 GTP + 1.014 H2O + 0.007 Cys-tRNA(Cys) + 0.022 Asp-tRNA(Asp) + 0.021 Glu-tRNA(Glu) + 0.024 Phe-tRNA(Phe) + 0.014 Gly-tRNA(Gly) + 0.009 His-tRNA(His) + 0.028 Ile-tRNA(Ile) + 0.026 Lys-tRNA(Lys) + 0.026 Leu-tRNA(Leu) + 0.009 Met-tRNA(Met) + 0.023 Asn-tRNA(Asn) + 0.008 Pro-tRNA(Pro) + 0.011 Gln-tRNA(Gln) + 0.011 Arg-tRNA(Arg) + 0.029 Ser-tRNA(Ser) + 0.019 Thr-tRNA(Thr) + 0.021 Val-tRNA(Val) + 0.001 Trp-tRNA(Trp) + 0.004 Tyr-tRNA(Tyr) + 0.338 ATP → 0.025 tRNA(Ala) + 0.676 GDP + 1.014 phosphate + 1.352 H+ + 0.007 tRNA(Cys) + 0.022 tRNA(Asp) + 0.021 tRNA(Glu) + 0.024 tRNA(Phe) + 0.014 tRNA(Gly) + 0.009 tRNA(His) + 0.028 tRNA(Ile) + 0.026 tRNA(Lys) + 0.026 tRNA(Leu) + 0.009 tRNA(Met) + 0.023 tRNA(Asn) + 0.008 tRNA(Pro) + 0.011 tRNA(Gln) + 0.011 tRNA(Arg) + 0.029 tRNA(Ser) + 0.019 tRNA(Thr) + 0.021 tRNA(Val) + 0.001 tRNA(Trp) + 0.004 tRNA(Tyr) + 0.338 capacity pm_translation + 0.338 ADP + 0.0169 capacity pm_folding + macromolecule YJL088W (P05150) in the cytoplasm. production reaction for YJL088W (µmol), no gene assigned.
- 3 macromolecule YJL088W (P05150) [cytoplasm] + 23.3124 fwd efficiency OCBT_enzyme [cytoplasm] → 1.014 compartment density for c [cytoplasm] + 1.014 compartment density for cell [cell]. OCBT_enzyme concentration (µmol), encoded by ARG3 [YJL088W].
- 0.024 Ala-tRNA(Ala) [cytoplasm] + 0.98 GTP [cytoplasm] + 1.47 H2O [cytoplasm] + 0.009 Cys-tRNA(Cys) [cytoplasm] + 0.012 Asp-tRNA(Asp) [cytoplasm] + 0.013 Glu-tRNA(Glu) [cytoplasm] + 0.037 Phe-tRNA(Phe) [cytoplasm] + 0.025 Gly-tRNA(Gly) [cytoplasm] + 0.003 His-tRNA(His) [cytoplasm] + 0.039 Ile-tRNA(Ile) [cytoplasm] + 0.027 Lys-tRNA(Lys) [cytoplasm] + 0.075 Leu-tRNA(Leu) [cytoplasm] + 0.008 Met-tRNA(Met) [cytoplasm] + 0.029 Asn-tRNA(Asn) [cytoplasm] + 0.019 Pro-tRNA(Pro) [cytoplasm] + 0.009 Gln-tRNA(Gln) [cytoplasm] + 0.016 Arg-tRNA(Arg) [cytoplasm] + 0.049 Ser-tRNA(Ser) [cytoplasm] + 0.032 Thr-tRNA(Thr) [cytoplasm] + 0.03 Val-tRNA(Val) [cytoplasm] + 0.01 Trp-tRNA(Trp) [cytoplasm] + 0.024 Tyr-tRNA(Tyr) [cytoplasm] + 0.49 ATP [cytoplasm] → 0.024 tRNA(Ala) [cytoplasm] + 0.98 GDP [cytoplasm] + 1.47 phosphate [cytoplasm] + 1.96 H+ [cytoplasm] + 0.009 tRNA(Cys) [cytoplasm] + 0.012 tRNA(Asp) [cytoplasm] + 0.013 tRNA(Glu) [cytoplasm] + 0.037 tRNA(Phe) [cytoplasm] + 0.025 tRNA(Gly) [cytoplasm] + 0.003 tRNA(His) [cytoplasm] + 0.039 tRNA(Ile) [cytoplasm] + 0.027 tRNA(Lys) [cytoplasm] + 0.075 tRNA(Leu) [cytoplasm] + 0.008 tRNA(Met) [cytoplasm] + 0.029 tRNA(Asn) [cytoplasm] + 0.019 tRNA(Pro) [cytoplasm] + 0.009 tRNA(Gln) [cytoplasm] + 0.016 tRNA(Arg) [cytoplasm] + 0.049 tRNA(Ser) [cytoplasm] + 0.032 tRNA(Thr) [cytoplasm] + 0.03 tRNA(Val) [cytoplasm] + 0.01 tRNA(Trp) [cytoplasm] + 0.024 tRNA(Tyr) [cytoplasm] + 0.49 capacity pm_translation [cytoplasm] + 0.49 ADP [cytoplasm] + 0.0245 capacity pm_folding [cytoplasm] + macromolecule YJL091C (P47026) [endoplasmic reticulum]. production reaction for YJL091C (µmol), no gene assigned.
- macromolecule YJL091C (P47026) [endoplasmic reticulum] + 9.594 fwd efficiency r_0137_enzyme [cytoplasm] + 9.594 rev efficiency r_0137_enzyme [cytoplasm] → 0.49 compartment density for er [endoplasmic reticulum] + 0.49 compartment density for cell [cell]. r_0137_enzyme concentration (µmol), encoded by GWT1 [YJL091C].
- 0.008 Ala-tRNA(Ala) [cytoplasm] + 0.322 GTP [cytoplasm] + 0.644 H2O [cytoplasm] + 0.005 Asp-tRNA(Asp) [cytoplasm] + 0.005 Glu-tRNA(Glu) [cytoplasm] + 0.006 Phe-tRNA(Phe) [cytoplasm] + 0.006 Gly-tRNA(Gly) [cytoplasm] + 0.004 His-tRNA(His) [cytoplasm] + 0.011 Ile-tRNA(Ile) [cytoplasm] + 0.015 Lys-tRNA(Lys) [cytoplasm] + 0.017 Leu-tRNA(Leu) [cytoplasm] + 0.003 Met-tRNA(Met) [cytoplasm] + 0.008 Asn-tRNA(Asn) [cytoplasm] + 0.008 Pro-tRNA(Pro) [cytoplasm] + 0.003 Gln-tRNA(Gln) [cytoplasm] + 0.014 Arg-tRNA(Arg) [cytoplasm] + 0.012 Ser-tRNA(Ser) [cytoplasm] + 0.02 Thr-tRNA(Thr) [cytoplasm] + 0.01 Val-tRNA(Val) [cytoplasm] + 0.001 Trp-tRNA(Trp) [cytoplasm] + 0.005 Tyr-tRNA(Tyr) [cytoplasm] + 0.322 ATP [cytoplasm] + 0.161 ATP [mitochondrion] + 0.161 H2O [mitochondrion] → 0.008 tRNA(Ala) [cytoplasm] + 0.322 GDP [cytoplasm] + 0.644 phosphate [cytoplasm] + 0.805 H+ [cytoplasm] + 0.005 tRNA(Asp) [cytoplasm] + 0.005 tRNA(Glu) [cytoplasm] + 0.006 tRNA(Phe) [cytoplasm] + 0.006 tRNA(Gly) [cytoplasm] + 0.004 tRNA(His) [cytoplasm] + 0.011 tRNA(Ile) [cytoplasm] + 0.015 tRNA(Lys) [cytoplasm] + 0.017 tRNA(Leu) [cytoplasm] + 0.003 tRNA(Met) [cytoplasm] + 0.008 tRNA(Asn) [cytoplasm] + 0.008 tRNA(Pro) [cytoplasm] + 0.003 tRNA(Gln) [cytoplasm] + 0.014 tRNA(Arg) [cytoplasm] + 0.012 tRNA(Ser) [cytoplasm] + 0.02 tRNA(Thr) [cytoplasm] + 0.01 tRNA(Val) [cytoplasm] + 0.001 tRNA(Trp) [cytoplasm] + 0.005 tRNA(Tyr) [cytoplasm] + 0.161 capacity pm_translation [cytoplasm] + 0.322 ADP [cytoplasm] + 0.00805 capacity pm_folding [cytoplasm] + 0.00805 capacity pm_tom_translocation [cytoplasm] + 0.161 ADP [mitochondrion] + 0.161 phosphate [mitochondrion] + 0.161 H+ [mitochondrion] + 0.00805 capacity pm_tim23_translocation [cytoplasm] + macromolecule YJL096W (P40858) [mitochondrion]. production reaction for YJL096W (µmol), no gene assigned.
- 0.016 Ala-tRNA(Ala) [cytoplasm] + 0.434 GTP [cytoplasm] + 0.651 H2O [cytoplasm] + 0.002 Cys-tRNA(Cys) [cytoplasm] + 0.004 Glu-tRNA(Glu) [cytoplasm] + 0.012 Phe-tRNA(Phe) [cytoplasm] + 0.01 Gly-tRNA(Gly) [cytoplasm] + 0.001 His-tRNA(His) [cytoplasm] + 0.018 Ile-tRNA(Ile) [cytoplasm] + 0.012 Lys-tRNA(Lys) [cytoplasm] + 0.039 Leu-tRNA(Leu) [cytoplasm] + 0.006 Met-tRNA(Met) [cytoplasm] + 0.007 Asn-tRNA(Asn) [cytoplasm] + 0.01 Pro-tRNA(Pro) [cytoplasm] + 0.008 Gln-tRNA(Gln) [cytoplasm] + 0.008 Arg-tRNA(Arg) [cytoplasm] + 0.02 Ser-tRNA(Ser) [cytoplasm] + 0.007 Thr-tRNA(Thr) [cytoplasm] + 0.019 Val-tRNA(Val) [cytoplasm] + 0.003 Trp-tRNA(Trp) [cytoplasm] + 0.015 Tyr-tRNA(Tyr) [cytoplasm] + 0.217 ATP [cytoplasm] → 0.016 tRNA(Ala) [cytoplasm] + 0.434 GDP [cytoplasm] + 0.651 phosphate [cytoplasm] + 0.868 H+ [cytoplasm] + 0.002 tRNA(Cys) [cytoplasm] + 0.004 tRNA(Glu) [cytoplasm] + 0.012 tRNA(Phe) [cytoplasm] + 0.01 tRNA(Gly) [cytoplasm] + 0.001 tRNA(His) [cytoplasm] + 0.018 tRNA(Ile) [cytoplasm] + 0.012 tRNA(Lys) [cytoplasm] + 0.039 tRNA(Leu) [cytoplasm] + 0.006 tRNA(Met) [cytoplasm] + 0.007 tRNA(Asn) [cytoplasm] + 0.01 tRNA(Pro) [cytoplasm] + 0.008 tRNA(Gln) [cytoplasm] + 0.008 tRNA(Arg) [cytoplasm] + 0.02 tRNA(Ser) [cytoplasm] + 0.007 tRNA(Thr) [cytoplasm] + 0.019 tRNA(Val) [cytoplasm] + 0.003 tRNA(Trp) [cytoplasm] + 0.015 tRNA(Tyr) [cytoplasm] + 0.217 capacity pm_translation [cytoplasm] + 0.217 ADP [cytoplasm] + 0.01085 capacity pm_folding [cytoplasm] + macromolecule YJL097W (P40857) [endoplasmic reticulum]. production reaction for YJL097W (µmol), no gene assigned.
- macromolecule YJL097W (P40857) [endoplasmic reticulum] + 1.96933 fwd efficiency r_2171_enzyme [cytoplasm] + 1.7724 rev efficiency r_2171_enzyme [cytoplasm] → 0.217 compartment density for er [endoplasmic reticulum] + 0.217 compartment density for cell [cell]. r_2171_enzyme concentration (µmol), encoded by PHS1 [YJL097W].
- macromolecule YJL097W (P40857) [endoplasmic reticulum] + 12.114 fwd efficiency r_2168_enzyme [cytoplasm] + 12.114 rev efficiency r_2168_enzyme [cytoplasm] → 0.217 compartment density for er [endoplasmic reticulum] + 0.217 compartment density for cell [cell]. r_2168_enzyme concentration (µmol), encoded by PHS1 [YJL097W].
- macromolecule YJL097W (P40857) [endoplasmic reticulum] + 1.96933 fwd efficiency r_2172_enzyme [cytoplasm] + 1.7724 rev efficiency r_2172_enzyme [cytoplasm] → 0.217 compartment density for er [endoplasmic reticulum] + 0.217 compartment density for cell [cell]. r_2172_enzyme concentration (µmol), encoded by PHS1 [YJL097W].
- macromolecule YJL097W (P40857) [endoplasmic reticulum] + 16.776 fwd efficiency r_2170_enzyme [cytoplasm] + 16.776 rev efficiency r_2170_enzyme [cytoplasm] → 0.217 compartment density for er [endoplasmic reticulum] + 0.217 compartment density for cell [cell]. r_2170_enzyme concentration (µmol), encoded by PHS1 [YJL097W].
- macromolecule YJL097W (P40857) [endoplasmic reticulum] + 12.114 fwd efficiency r_2169_enzyme [cytoplasm] + 12.114 rev efficiency r_2169_enzyme [cytoplasm] → 0.217 compartment density for er [endoplasmic reticulum] + 0.217 compartment density for cell [cell]. r_2169_enzyme concentration (µmol), encoded by PHS1 [YJL097W].
- macromolecule YJL097W (P40857) [endoplasmic reticulum] + 1.96933 fwd efficiency r_2174_enzyme [cytoplasm] + 1.7724 rev efficiency r_2174_enzyme [cytoplasm] → 0.217 compartment density for er [endoplasmic reticulum] + 0.217 compartment density for cell [cell]. r_2174_enzyme concentration (µmol), encoded by PHS1 [YJL097W].
- macromolecule YJL097W (P40857) [endoplasmic reticulum] + 1.96933 fwd efficiency r_2173_enzyme [cytoplasm] → 0.217 compartment density for er [endoplasmic reticulum] + 0.217 compartment density for cell [cell]. r_2173_enzyme concentration (µmol), encoded by PHS1 [YJL097W].
- 0.027 Ala-tRNA(Ala) [cytoplasm] + 1.214 GTP [cytoplasm] + 1.821 H2O [cytoplasm] + 0.009 Cys-tRNA(Cys) [cytoplasm] + 0.028 Asp-tRNA(Asp) [cytoplasm] + 0.047 Glu-tRNA(Glu) [cytoplasm] + 0.031 Phe-tRNA(Phe) [cytoplasm] + 0.025 Gly-tRNA(Gly) [cytoplasm] + 0.02 His-tRNA(His) [cytoplasm] + 0.026 Ile-tRNA(Ile) [cytoplasm] + 0.038 Lys-tRNA(Lys) [cytoplasm] + 0.051 Leu-tRNA(Leu) [cytoplasm] + 0.008 Met-tRNA(Met) [cytoplasm] + 0.034 Asn-tRNA(Asn) [cytoplasm] + 0.044 Pro-tRNA(Pro) [cytoplasm] + 0.031 Gln-tRNA(Gln) [cytoplasm] + 0.029 Arg-tRNA(Arg) [cytoplasm] + 0.057 Ser-tRNA(Ser) [cytoplasm] + 0.03 Thr-tRNA(Thr) [cytoplasm] + 0.032 Val-tRNA(Val) [cytoplasm] + 0.015 Trp-tRNA(Trp) [cytoplasm] + 0.025 Tyr-tRNA(Tyr) [cytoplasm] + 0.001 Mg(2+) [cytoplasm] + 0.607 ATP [cytoplasm] → 0.027 tRNA(Ala) [cytoplasm] + 1.214 GDP [cytoplasm] + 1.821 phosphate [cytoplasm] + 2.428 H+ [cytoplasm] + 0.009 tRNA(Cys) [cytoplasm] + 0.028 tRNA(Asp) [cytoplasm] + 0.047 tRNA(Glu) [cytoplasm] + 0.031 tRNA(Phe) [cytoplasm] + 0.025 tRNA(Gly) [cytoplasm] + 0.02 tRNA(His) [cytoplasm] + 0.026 tRNA(Ile) [cytoplasm] + 0.038 tRNA(Lys) [cytoplasm] + 0.051 tRNA(Leu) [cytoplasm] + 0.008 tRNA(Met) [cytoplasm] + 0.034 tRNA(Asn) [cytoplasm] + 0.044 tRNA(Pro) [cytoplasm] + 0.031 tRNA(Gln) [cytoplasm] + 0.029 tRNA(Arg) [cytoplasm] + 0.057 tRNA(Ser) [cytoplasm] + 0.03 tRNA(Thr) [cytoplasm] + 0.032 tRNA(Val) [cytoplasm] + 0.015 tRNA(Trp) [cytoplasm] + 0.025 tRNA(Tyr) [cytoplasm] + 0.607 capacity pm_translation [cytoplasm] + 0.607 ADP [cytoplasm] + 0.03035 capacity pm_folding [cytoplasm] + macromolecule YJL100W (P42951) [vacuole]. production reaction for YJL100W (µmol), no gene assigned.
- macromolecule YJL100W (P42951) [vacuole] + 7.164 fwd efficiency r_2833_enzyme [cytoplasm] → 0.607 compartment density for v [vacuole] + 0.607 compartment density for cell [cell]. r_2833_enzyme concentration (µmol), encoded by LSB6 [YJL100W].
- macromolecule YJL100W (P42951) [vacuole] + 7.164 fwd efficiency r_2829_enzyme [cytoplasm] → 0.607 compartment density for v [vacuole] + 0.607 compartment density for cell [cell]. r_2829_enzyme concentration (µmol), encoded by LSB6 [YJL100W].
- macromolecule YJL100W (P42951) [vacuole] + 7.164 fwd efficiency r_2828_enzyme [cytoplasm] → 0.607 compartment density for v [vacuole] + 0.607 compartment density for cell [cell]. r_2828_enzyme concentration (µmol), encoded by LSB6 [YJL100W].
- macromolecule YJL100W (P42951) [vacuole] + 7.164 fwd efficiency r_2834_enzyme [cytoplasm] → 0.607 compartment density for v [vacuole] + 0.607 compartment density for cell [cell]. r_2834_enzyme concentration (µmol), encoded by LSB6 [YJL100W].
- macromolecule YJL100W (P42951) [vacuole] + 7.164 fwd efficiency r_2835_enzyme [cytoplasm] → 0.607 compartment density for v [vacuole] + 0.607 compartment density for cell [cell]. r_2835_enzyme concentration (µmol), encoded by LSB6 [YJL100W].
- macromolecule YJL100W (P42951) [vacuole] + 7.164 fwd efficiency r_2830_enzyme [cytoplasm] → 0.607 compartment density for v [vacuole] + 0.607 compartment density for cell [cell]. r_2830_enzyme concentration (µmol), encoded by LSB6 [YJL100W].
- macromolecule YJL100W (P42951) [vacuole] + 7.164 fwd efficiency r_2832_enzyme [cytoplasm] → 0.607 compartment density for v [vacuole] + 0.607 compartment density for cell [cell]. r_2832_enzyme concentration (µmol), encoded by LSB6 [YJL100W].
- macromolecule YJL100W (P42951) [vacuole] + 7.164 fwd efficiency r_2831_enzyme [cytoplasm] → 0.607 compartment density for v [vacuole] + 0.607 compartment density for cell [cell]. r_2831_enzyme concentration (µmol), encoded by LSB6 [YJL100W].
- 0.041 Ala-tRNA(Ala) + 1.356 GTP + 2.034 H2O + 0.009 Cys-tRNA(Cys) + 0.053 Asp-tRNA(Asp) + 0.043 Glu-tRNA(Glu) + 0.039 Phe-tRNA(Phe) + 0.029 Gly-tRNA(Gly) + 0.019 His-tRNA(His) + 0.036 Ile-tRNA(Ile) + 0.049 Lys-tRNA(Lys) + 0.061 Leu-tRNA(Leu) + 0.015 Met-tRNA(Met) + 0.041 Asn-tRNA(Asn) + 0.036 Pro-tRNA(Pro) + 0.018 Gln-tRNA(Gln) + 0.034 Arg-tRNA(Arg) + 0.048 Ser-tRNA(Ser) + 0.03 Thr-tRNA(Thr) + 0.036 Val-tRNA(Val) + 0.011 Trp-tRNA(Trp) + 0.03 Tyr-tRNA(Tyr) + 0.678 ATP → 0.041 tRNA(Ala) + 1.356 GDP + 2.034 phosphate + 2.712 H+ + 0.009 tRNA(Cys) + 0.053 tRNA(Asp) + 0.043 tRNA(Glu) + 0.039 tRNA(Phe) + 0.029 tRNA(Gly) + 0.019 tRNA(His) + 0.036 tRNA(Ile) + 0.049 tRNA(Lys) + 0.061 tRNA(Leu) + 0.015 tRNA(Met) + 0.041 tRNA(Asn) + 0.036 tRNA(Pro) + 0.018 tRNA(Gln) + 0.034 tRNA(Arg) + 0.048 tRNA(Ser) + 0.03 tRNA(Thr) + 0.036 tRNA(Val) + 0.011 tRNA(Trp) + 0.03 tRNA(Tyr) + 0.678 capacity pm_translation + 0.678 ADP + 0.0339 capacity pm_folding + macromolecule YJL101C (P32477) in the cytoplasm. production reaction for YJL101C (µmol), no gene assigned.
- macromolecule YJL101C (P32477) [cytoplasm] + 0.057006 fwd efficiency GLUCYS_enzyme [cytoplasm] → 0.678 compartment density for c [cytoplasm] + 0.678 compartment density for cell [cell]. GLUCYS_enzyme concentration (µmol), encoded by GSH1 [YJL101C].
- 0.019 Ala-tRNA(Ala) + 0.298 GTP + 0.447 H2O + 0.001 Cys-tRNA(Cys) + 0.006 Asp-tRNA(Asp) + 0.01 Glu-tRNA(Glu) + 0.006 Phe-tRNA(Phe) + 0.013 Gly-tRNA(Gly) + 0.001 His-tRNA(His) + 0.007 Ile-tRNA(Ile) + 0.014 Lys-tRNA(Lys) + 0.007 Leu-tRNA(Leu) + 0.002 Met-tRNA(Met) + 0.012 Asn-tRNA(Asn) + 0.003 Pro-tRNA(Pro) + 0.008 Gln-tRNA(Gln) + 0.008 Arg-tRNA(Arg) + 0.014 Ser-tRNA(Ser) + 0.007 Thr-tRNA(Thr) + 0.005 Val-tRNA(Val) + 0.001 Trp-tRNA(Trp) + 0.005 Tyr-tRNA(Tyr) + 0.149 ATP → 0.019 tRNA(Ala) + 0.298 GDP + 0.447 phosphate + 0.596 H+ + 0.001 tRNA(Cys) + 0.006 tRNA(Asp) + 0.01 tRNA(Glu) + 0.006 tRNA(Phe) + 0.013 tRNA(Gly) + 0.001 tRNA(His) + 0.007 tRNA(Ile) + 0.014 tRNA(Lys) + 0.007 tRNA(Leu) + 0.002 tRNA(Met) + 0.012 tRNA(Asn) + 0.003 tRNA(Pro) + 0.008 tRNA(Gln) + 0.008 tRNA(Arg) + 0.014 tRNA(Ser) + 0.007 tRNA(Thr) + 0.005 tRNA(Val) + 0.001 tRNA(Trp) + 0.005 tRNA(Tyr) + 0.149 capacity pm_translation + 0.149 ADP + 0.00745 capacity pm_folding + macromolecule YJL104W (P42949) in the cytoplasm. production reaction for YJL104W (µmol), no gene assigned.
- 0.054 Ala-tRNA(Ala) + 1.1 GTP + 1.65 H2O + 0.009 Cys-tRNA(Cys) + 0.027 Asp-tRNA(Asp) + 0.044 Glu-tRNA(Glu) + 0.02 Phe-tRNA(Phe) + 0.042 Gly-tRNA(Gly) + 0.007 His-tRNA(His) + 0.043 Ile-tRNA(Ile) + 0.04 Lys-tRNA(Lys) + 0.051 Leu-tRNA(Leu) + 0.015 Met-tRNA(Met) + 0.029 Asn-tRNA(Asn) + 0.016 Pro-tRNA(Pro) + 0.023 Gln-tRNA(Gln) + 0.02 Arg-tRNA(Arg) + 0.034 Ser-tRNA(Ser) + 0.029 Thr-tRNA(Thr) + 0.038 Val-tRNA(Val) + 0.003 Trp-tRNA(Trp) + 0.006 Tyr-tRNA(Tyr) + 0.55 ATP → 0.054 tRNA(Ala) + 1.1 GDP + 1.65 phosphate + 2.2 H+ + 0.009 tRNA(Cys) + 0.027 tRNA(Asp) + 0.044 tRNA(Glu) + 0.02 tRNA(Phe) + 0.042 tRNA(Gly) + 0.007 tRNA(His) + 0.043 tRNA(Ile) + 0.04 tRNA(Lys) + 0.051 tRNA(Leu) + 0.015 tRNA(Met) + 0.029 tRNA(Asn) + 0.016 tRNA(Pro) + 0.023 tRNA(Gln) + 0.02 tRNA(Arg) + 0.034 tRNA(Ser) + 0.029 tRNA(Thr) + 0.038 tRNA(Val) + 0.003 tRNA(Trp) + 0.006 tRNA(Tyr) + 0.55 capacity pm_translation + 0.55 ADP + 0.0275 capacity pm_folding + macromolecule YJL111W (P42943) in the cytoplasm. production reaction for YJL111W (µmol), no gene assigned.
- 0.023 Ala-tRNA(Ala) + 0.476 GTP + 0.714 H2O + 0.005 Cys-tRNA(Cys) + 0.018 Asp-tRNA(Asp) + 0.013 Glu-tRNA(Glu) + 0.013 Phe-tRNA(Phe) + 0.016 Gly-tRNA(Gly) + 0.009 His-tRNA(His) + 0.014 Ile-tRNA(Ile) + 0.019 Lys-tRNA(Lys) + 0.018 Leu-tRNA(Leu) + 0.01 Met-tRNA(Met) + 0.007 Asn-tRNA(Asn) + 0.016 Pro-tRNA(Pro) + 0.005 Gln-tRNA(Gln) + 0.006 Arg-tRNA(Arg) + 0.011 Ser-tRNA(Ser) + 0.012 Thr-tRNA(Thr) + 0.02 Val-tRNA(Val) + 0.002 Trp-tRNA(Trp) + 0.001 Tyr-tRNA(Tyr) + 0.001 Mg(2+) + 0.238 ATP → 0.023 tRNA(Ala) + 0.476 GDP + 0.714 phosphate + 0.952 H+ + 0.005 tRNA(Cys) + 0.018 tRNA(Asp) + 0.013 tRNA(Glu) + 0.013 tRNA(Phe) + 0.016 tRNA(Gly) + 0.009 tRNA(His) + 0.014 tRNA(Ile) + 0.019 tRNA(Lys) + 0.018 tRNA(Leu) + 0.01 tRNA(Met) + 0.007 tRNA(Asn) + 0.016 tRNA(Pro) + 0.005 tRNA(Gln) + 0.006 tRNA(Arg) + 0.011 tRNA(Ser) + 0.012 tRNA(Thr) + 0.02 tRNA(Val) + 0.002 tRNA(Trp) + 0.001 tRNA(Tyr) + 0.238 capacity pm_translation + 0.238 ADP + 0.0119 capacity pm_folding + macromolecule YJL121C (P46969) in the cytoplasm. production reaction for YJL121C (µmol), no gene assigned.
- macromolecule YJL121C (P46969) [cytoplasm] + 870.24 fwd efficiency RPE_enzyme [cytoplasm] + 52.2144 rev efficiency RPE_enzyme [cytoplasm] → 0.238 compartment density for c [cytoplasm] + 0.238 compartment density for cell [cell]. RPE_enzyme concentration (µmol), encoded by RPE1 [YJL121C].
- 0.018 Ala-tRNA(Ala) + 0.614 GTP + 0.921 H2O + 0.004 Cys-tRNA(Cys) + 0.022 Asp-tRNA(Asp) + 0.019 Glu-tRNA(Glu) + 0.008 Phe-tRNA(Phe) + 0.015 Gly-tRNA(Gly) + 0.01 His-tRNA(His) + 0.021 Ile-tRNA(Ile) + 0.021 Lys-tRNA(Lys) + 0.037 Leu-tRNA(Leu) + 0.007 Met-tRNA(Met) + 0.009 Asn-tRNA(Asn) + 0.018 Pro-tRNA(Pro) + 0.016 Gln-tRNA(Gln) + 0.017 Arg-tRNA(Arg) + 0.028 Ser-tRNA(Ser) + 0.007 Thr-tRNA(Thr) + 0.019 Val-tRNA(Val) + 0.005 Trp-tRNA(Trp) + 0.006 Tyr-tRNA(Tyr) + 0.307 ATP → 0.018 tRNA(Ala) + 0.614 GDP + 0.921 phosphate + 1.228 H+ + 0.004 tRNA(Cys) + 0.022 tRNA(Asp) + 0.019 tRNA(Glu) + 0.008 tRNA(Phe) + 0.015 tRNA(Gly) + 0.01 tRNA(His) + 0.021 tRNA(Ile) + 0.021 tRNA(Lys) + 0.037 tRNA(Leu) + 0.007 tRNA(Met) + 0.009 tRNA(Asn) + 0.018 tRNA(Pro) + 0.016 tRNA(Gln) + 0.017 tRNA(Arg) + 0.028 tRNA(Ser) + 0.007 tRNA(Thr) + 0.019 tRNA(Val) + 0.005 tRNA(Trp) + 0.006 tRNA(Tyr) + 0.307 capacity pm_translation + 0.307 ADP + 0.01535 capacity pm_folding + macromolecule YJL126W (P47016) in the cytoplasm. production reaction for YJL126W (µmol), no gene assigned.
- macromolecule YJL126W (P47016) [cytoplasm] + 6.3 fwd efficiency r_4260_enzyme [cytoplasm] + 6.3 rev efficiency r_4260_enzyme [cytoplasm] → 0.307 compartment density for c [cytoplasm] + 0.307 compartment density for cell [cell]. r_4260_enzyme concentration (µmol), encoded by NIT2 [YJL126W].
- macromolecule YJL126W (P47016) [cytoplasm] + 6.3 fwd efficiency r_4261_enzyme [cytoplasm] + 6.3 rev efficiency r_4261_enzyme [cytoplasm] → 0.307 compartment density for c [cytoplasm] + 0.307 compartment density for cell [cell]. r_4261_enzyme concentration (µmol), encoded by NIT2 [YJL126W].
- 0.052 Ala-tRNA(Ala) [cytoplasm] + 2.47 GTP [cytoplasm] + 8.645 H2O [cytoplasm] + 0.009 Cys-tRNA(Cys) [cytoplasm] + 0.092 Asp-tRNA(Asp) [cytoplasm] + 0.063 Glu-tRNA(Glu) [cytoplasm] + 0.055 Phe-tRNA(Phe) [cytoplasm] + 0.07 Gly-tRNA(Gly) [cytoplasm] + 0.039 His-tRNA(His) [cytoplasm] + 0.075 Ile-tRNA(Ile) [cytoplasm] + 0.085 Lys-tRNA(Lys) [cytoplasm] + 0.099 Leu-tRNA(Leu) [cytoplasm] + 0.028 Met-tRNA(Met) [cytoplasm] + 0.083 Asn-tRNA(Asn) [cytoplasm] + 0.05 Pro-tRNA(Pro) [cytoplasm] + 0.041 Gln-tRNA(Gln) [cytoplasm] + 0.079 Arg-tRNA(Arg) [cytoplasm] + 0.124 Ser-tRNA(Ser) [cytoplasm] + 0.077 Thr-tRNA(Thr) [cytoplasm] + 0.054 Val-tRNA(Val) [cytoplasm] + 0.016 Trp-tRNA(Trp) [cytoplasm] + 0.044 Tyr-tRNA(Tyr) [cytoplasm] + 6.175 ATP [cytoplasm] + 0.001 GPI anchored protein (1 short and 1 long chain FAs) [endoplasmic reticulum] + 0.002 protein N-glycosylated [cell envelope] → 0.052 tRNA(Ala) [cytoplasm] + 2.47 GDP [cytoplasm] + 8.645 phosphate [cytoplasm] + 9.88 H+ [cytoplasm] + 0.009 tRNA(Cys) [cytoplasm] + 0.092 tRNA(Asp) [cytoplasm] + 0.063 tRNA(Glu) [cytoplasm] + 0.055 tRNA(Phe) [cytoplasm] + 0.07 tRNA(Gly) [cytoplasm] + 0.039 tRNA(His) [cytoplasm] + 0.075 tRNA(Ile) [cytoplasm] + 0.085 tRNA(Lys) [cytoplasm] + 0.099 tRNA(Leu) [cytoplasm] + 0.028 tRNA(Met) [cytoplasm] + 0.083 tRNA(Asn) [cytoplasm] + 0.05 tRNA(Pro) [cytoplasm] + 0.041 tRNA(Gln) [cytoplasm] + 0.079 tRNA(Arg) [cytoplasm] + 0.124 tRNA(Ser) [cytoplasm] + 0.077 tRNA(Thr) [cytoplasm] + 0.054 tRNA(Val) [cytoplasm] + 0.016 tRNA(Trp) [cytoplasm] + 0.044 tRNA(Tyr) [cytoplasm] + 1.235 capacity pm_translation [cytoplasm] + 6.175 ADP [cytoplasm] + 0.06175 capacity pm_folding [cytoplasm] + 0.003 protein [endoplasmic reticulum] + 1.235 capacity pm_secretion [cytoplasm] + macromolecule YJL129C (P12685) [cell envelope]. production reaction for YJL129C (µmol), no gene assigned.
- macromolecule YJL129C (P12685) [cell envelope] + 81.8182 fwd efficiency Ktr_iso1_enzyme [cytoplasm] + 45 rev efficiency Ktr_iso1_enzyme [cytoplasm] → 1.235 compartment density for ce [cell envelope] + 1.235 compartment density for cell [cell]. Ktr_iso1_enzyme concentration (µmol), encoded by TRK1 [YJL129C].
- 0.175 Ala-tRNA(Ala) + 4.428 GTP + 6.642 H2O + 0.023 Cys-tRNA(Cys) + 0.126 Asp-tRNA(Asp) + 0.15 Glu-tRNA(Glu) + 0.084 Phe-tRNA(Phe) + 0.132 Gly-tRNA(Gly) + 0.044 His-tRNA(His) + 0.145 Ile-tRNA(Ile) + 0.127 Lys-tRNA(Lys) + 0.204 Leu-tRNA(Leu) + 0.047 Met-tRNA(Met) + 0.109 Asn-tRNA(Asn) + 0.104 Pro-tRNA(Pro) + 0.06 Gln-tRNA(Gln) + 0.103 Arg-tRNA(Arg) + 0.168 Ser-tRNA(Ser) + 0.128 Thr-tRNA(Thr) + 0.191 Val-tRNA(Val) + 0.014 Trp-tRNA(Trp) + 0.08 Tyr-tRNA(Tyr) + 0.004 Mg(2+) + 2.214 ATP → 0.175 tRNA(Ala) + 4.428 GDP + 6.642 phosphate + 8.856 H+ + 0.023 tRNA(Cys) + 0.126 tRNA(Asp) + 0.15 tRNA(Glu) + 0.084 tRNA(Phe) + 0.132 tRNA(Gly) + 0.044 tRNA(His) + 0.145 tRNA(Ile) + 0.127 tRNA(Lys) + 0.204 tRNA(Leu) + 0.047 tRNA(Met) + 0.109 tRNA(Asn) + 0.104 tRNA(Pro) + 0.06 tRNA(Gln) + 0.103 tRNA(Arg) + 0.168 tRNA(Ser) + 0.128 tRNA(Thr) + 0.191 tRNA(Val) + 0.014 tRNA(Trp) + 0.08 tRNA(Tyr) + 2.214 capacity pm_translation + 2.214 ADP + 0.1107 capacity pm_folding + macromolecule YJL130C (P07259) in the cytoplasm. production reaction for YJL130C (µmol), no gene assigned.
- macromolecule YJL130C (P07259) [cytoplasm] + 12.852 fwd efficiency ASPCT_enzyme [cytoplasm] → 2.214 compartment density for c [cytoplasm] + 2.214 compartment density for cell [cell]. ASPCT_enzyme concentration (µmol), encoded by URA2 [YJL130C].
- macromolecule YJL130C (P07259) [cytoplasm] + 0.8496 fwd efficiency CBPS_iso1_enzyme [cytoplasm] → 2.214 compartment density for c [cytoplasm] + 2.214 compartment density for cell [cell]. CBPS_iso1_enzyme concentration (µmol), encoded by URA2 [YJL130C].